Pseudomonas aeruginosa UCBPP-PA14 MUC5B (ccomee/python-file), a genome-scale metabolic model of Pseudomonas aeruginosa UCBPP-PA14: subsystems with one or two reactions

Galactose metabolism
- UDP-glucose -> UDP-galactose in the cytosol. UDPglucose 4-epimerase (EC 5.1.3.2), encoded by wbpM or orfM or PA14_11260. *JAB 12/07/14 - not sure about this annotation, may have too many genes in PAO1, but leaving them with their PA14 best hits for now (fewer hits in PA14, PA14_11260 is best match hit to galE), need to remove wbp genes possibly from PAO1 model

Phenazine biosynthesis
- Pyruvate + Pyridoxamine phosphate -> Pyridoxal phosphate + L-Alanine in the cytosol. alanine transaminase, encoded by glyA1 or glyA2 or glyA.

Glycine, serine and threonine metabolism
- L-Serine + Tetrahydrofolate -> H2O + Glycine + 5-10-Methylenetetrahydrofolate in the cytosol. Glycine hydroxymethyltransferase, reversible (EC 2.1.2.1), encoded by glyA1 or glyA2 or glyA.
- L-Threonine -> Glycine + Acetaldehyde in the cytosol. THRA (EC 4.1.2.5), encoded by PA14_52610 or ltaA. No major changes

Butanoate metabolism
- (S)-3-Hydroxybutyryl-CoA <-> H2O + Crotonyl-CoA in the cytosol. 3-hydroxyacyl-CoA dehydratase (3-hydroxybutanoyl-CoA) (EC 4.2.1.17, 4.2.1.55), encoded by PA14_41950 or PA14_68530. *JAB 12/19/13 from iBsu1103: Bsu1716|Bsu2850, Bsu gene mappings are wrong (peg to locus tag is offset somewhere, but gene identifiers and start sequence location seems to match)

Starch and sucrose metabolism
- ATP + Glucose-1-phosphate -> PPi + ADPglucose in the cytosol. Glucose-1-phosphate adenylyltransferase (EC 2.7.7.27), no gene assigned. *PY 06/11/2014 Added H+ to reactants to fix mass imbalance.
- ADPglucose -> ADP + H+ + Glycogen in the cytosol. glycogen synthase (ADPGlc), encoded by glgA. *ASB 03/26/14 - tentative subsystem assignment; JAB 02/18/14 - predicted essential but not essential IV, because glycogen is not absolutely essential, just important to cell function (why it's been included in biomass). Mutants for this gene exist.

Metabolism of terpenoids and polyketides
- Glucose-1-phosphate + TTP -> PPi + dTDPglucose in the cytosol. Glucose-1-phosphate thymidylyltransferase (EC 2.7.7.24, 2.7.7.33), encoded by rmlA.

Lysine degradation
- ADP + Phosphate + Glutaryl-CoA -> ATP + CoA + Glutarate in the cytosol. Glutaryl-CoA synthetase (EC 6.2.1.6), no gene assigned.

Biomass
- 0.0001 Ubiquinol-9 + 59.81 H2O + 59.81 ATP + 0.0001 Heme + 0.56945 Putrescine + 0.0001 5-10-Methylenetetrahydrofolate + 2.5e-05 Glycogen + 0.053367 Peptidoglycan polymer (n subunits) + Protein + DNA + RNA + Lipid + 0.001 Pseudomonas aeruginosa LPS core + KDO2-lipidA -> 59.81 ADP + 59.81 Phosphate + 0.69653 PPi + 59.81 H+ + Biomass in the cytosol. P. aeruginosa PA14 biomass, no gene assigned. *JAB 01/06/15 - updated biomass to be PA14 specific